AGORA 1.03 Bacillus amyloliquefaciens subsp. amyloliquefaciens DC-12: ROS detoxification
Organism: Bacillus amyloliquefaciens subsp. amyloliquefaciens DC-12
3 reactions and 9 genes.

1. Superoxide Dismutase, EC 1.15.1.1
   2 H+ + 2 superoxide -> Hydrogen peroxide + O2  (cytosol)
   Genes: g.207940.CDS.1845 or g.207940.CDS.1324 or g.207940.CDS.1362

2. hydrogen peroxide reductase (thioredoxin), EC 1.11.1.15, 1.11.1.16
   Hydrogen peroxide + Reduced thioredoxin -> 2 H2O + Oxidized thioredoxin  (cytosol)
   Genes: g.207940.CDS.3471 or g.207940.CDS.2930

3. Hydrogen-Peroxide:Hydrogen-Peroxide Oxidoreductase Ec:1.11.1.6
   2 Hydrogen peroxide -> 2 H2O + O2  (cytosol)
   Genes: (g.207940.CDS.3307 or g.207940.CDS.21 or g.207940.CDS.2244 or g.207940.CDS.2261) or (g.207940.CDS.2261 or g.207940.CDS.2244 or g.207940.CDS.21 or g.207940.CDS.3307)

Genes: g.207940.CDS.1845, g.207940.CDS.1324, g.207940.CDS.1362, g.207940.CDS.3471, g.207940.CDS.2930, g.207940.CDS.3307, g.207940.CDS.21, g.207940.CDS.2244, g.207940.CDS.2261